bja00680 in an organism or community that the file does not name
Subsystem of constrainedNodule_amide (diCenzo-Lab/011_2023_Soybean_FBA), a genome-scale metabolic model of an organism or community that the file does not name. It holds 5 reactions and 5 genes.
The model file names no subsystems; reactions are grouped by the subsystem or pathway that their identifiers have in BiGG, VMH, KEGG or MetaCyc, so a group may be only a fragment of its pathway.

1. Bacteroid_ACKr
   Bacteroid_ac + Bacteroid_atp → Bacteroid_actp + Bacteroid_adp  (cytosol)
   Genes: Bacteroid_blr3458

2. Bacteroid_PTAr
   Bacteroid_accoa + Bacteroid_pi ⇌ Bacteroid_actp + Bacteroid_coa  (cytosol)
   Genes: Bacteroid_blr3457

3. Bacteroid_FDXNH
   2 Bacteroid_MNXM169 + 2 Bacteroid_MNXM1 → 2 Bacteroid_MNXM178 + 2 Bacteroid_MNXM195  (extracellular space)
   Genes: Bacteroid_bll6944

4. Bacteroid_MTHFR3
   Bacteroid_5mthf + Bacteroid_nadp ⇌ 2 Bacteroid_h + Bacteroid_mlthf + Bacteroid_nadph  (cytosol)
   Genes: Bacteroid_bll1419

5. Bacteroid_SGLYAT
   Bacteroid_glx + Bacteroid_ser__L ⇌ Bacteroid_gly + Bacteroid_hpyr  (cytosol)
   Genes: Bacteroid_bll6037